Genome-scale model of Yarrowia lipolytica W29 (yhong075-sketch/iyali26_gem): Butanoate metabolism
Organism: Yarrowia lipolytica
5 reactions and 3 genes.

1. 4-aminobutanoate:2-oxoglutarate aminotransferase, EC 2.6.1.19
   2-oxoglutarate + 4-Aminobutanoate <-> L-glutamate + Succinate semialdehyde + H+_p+1  (cytoplasm)
   Genes: YALI1_E21915g [YALI1E21915g]

2. Succinate-semialdehyde:NADP+ oxidoreductase, EC 1.2.1.16
   H2O + NADP(+)_C21H28N7O17P3 + Succinate semialdehyde -> NADPH + succinate  (cytoplasm)
   Genes: YALI1_F33681g [YALI1F33681g]

3. glutamate decarboxylase, EC 4.1.1.15
   L-glutamate -> CO2 + gamma-aminobutyrate  (cytoplasm)
   Genes: YALI1_F11827g [YALI1F11827g]

4. 4-aminobutyrate transaminase, EC 2.6.1.19
   2-oxoglutarate + gamma-aminobutyrate -> L-glutamate + succinic semialdehyde + H+_p+1  (cytoplasm)
   Genes: YALI1_E21915g [YALI1E21915g]

5. succinate-semialdehyde dehydrogenase (NADP), EC 1.2.1.16
   H2O + NADP(+)_C21H28N7O17P3 + succinic semialdehyde -> NADPH + succinate  (cytoplasm)
   Genes: YALI1_F33681g [YALI1F33681g]